Biotin metabolism in Shigella dysenteriae 155 74
Subsystem of AGORA2 Shigella dysenteriae 155 74, a genome-scale metabolic model of Shigella dysenteriae 155 74, version 2.01. It holds 17 reactions and 9 genes.

1. 8-amino-7-oxononanoate synthase (AOXSr), EC 2.3.1.47
   L-alanine + proton + Pimeloyl-CoA <=> 8-Amino-7-oxononanoate + Carbon dioxide + Coenzyme A  (cytosol)

2. adenosylmethionine-8-amino-7-oxononanoate transaminase (AMAOTr), EC 2.6.1.62
   8-Amino-7-oxononanoate + S-Adenosyl-L-methionine <=> S-Adenosyl-4-methylthio-2-oxobutanoate + 7,8-Diaminononanoate  (cytosol)
   Genes: 766142.3.2564.peg

3. dethiobiotin synthase (DBTS), EC 6.3.3.3
   ATP + Carbon dioxide + 7,8-Diaminononanoate => ADP + Dethiobiotin + 3 proton + hydrogenphosphate  (cytosol)
   Genes: 766142.3.2560.peg or 766142.3.356.peg

4. Biotin synthase (BTS4), EC 2.8.1.6
   S-Adenosyl-L-methionine + Dethiobiotin + Sulfur => Biotin + 5-Deoxyadenosine + proton + L-methionine  (cytosol)
   Genes: 766142.3.2563.peg

5. Biotin sulfoxide reductase (BSORx), EC 1.-.-.-
   d-biotin d-sulfoxide + proton + Nicotinamide adenine dinucleotide - reduced => Biotin + Water + Nicotinamide adenine dinucleotide  (cytosol)
   Genes: SD15574_RS05010

6. Biotin sulfoxide reductase (BSORy), EC 1.-.-.-
   d-biotin d-sulfoxide + proton + Nicotinamide adenine dinucleotide phosphate - reduced => Biotin + Water + Nicotinamide adenine dinucleotide phosphate  (cytosol)
   Genes: SD15574_RS05010

7. biotin-carboxyl-carrier-protein:carbon-dioxide ligase (ADP-forming) (BTNCLi)
   Holocarboxylase (biotin covalent bound to Lys residue of apoC) + ATP + Bicarbonate => ADP + Carboxybiotin-carboxyl-carrier protein + proton + hydrogenphosphate  (cytosol)
   Genes: SD15574_RS06735 and unknown gene and SD15574_RS06620 and SD15574_RS06730

8. Malonyl-CoA methyltransferase BioC (MALCOAMT), EC 2.1.1.197
   S-Adenosyl-L-methionine + Malonyl-CoA => S-Adenosyl-L-homocysteine + Malonyl-CoA methyl ester  (cytosol)

9. Malonyl-CoA condensation catalyzed by FabH (MALCOACD)
   proton + Malonyl-[acyl-carrier protein] + Malonyl-CoA methyl ester => 3-ketoglutaryl-ACP methyl ester + Carbon dioxide + Coenzyme A  (cytosol)

10. 3-ketoacyl-ACP-reductase (FabG) (3OAACPR1)
   3-ketoglutaryl-ACP methyl ester + proton + Nicotinamide adenine dinucleotide phosphate - reduced => 3-hydroxyglutaryl-ACP methyl ester + Nicotinamide adenine dinucleotide phosphate  (cytosol)

11. 3-hydroxyacyl-ACP-dehydratase (FabZ) (3HACPR1)
   3-hydroxyglutaryl-ACP methyl ester => Enoylglutaryl-ACP methyl ester + Water  (cytosol)

12. Enoyl-ACP-reductase (FabI) (EACPR1)
   Enoylglutaryl-ACP methyl ester + proton + Nicotinamide adenine dinucleotide phosphate - reduced => Glutaryl-ACP methyl ester + Nicotinamide adenine dinucleotide phosphate  (cytosol)

13. Glutaryl-ACP condensation catalyzed by FabB or FabF (GACPCD)
   Glutaryl-ACP methyl ester + proton + Malonyl-[acyl-carrier protein] => 3-ketopimeloyl-ACP methyl ester + acyl carrier protein + Carbon dioxide  (cytosol)

14. 3-ketoacyl-ACP-reductase (FabG) (3OAACPR2)
   3-ketopimeloyl-ACP methyl ester + proton + Nicotinamide adenine dinucleotide phosphate - reduced => 3-hydroxypimeloyl-ACP methyl ester + Nicotinamide adenine dinucleotide phosphate  (cytosol)

15. 3-hydroxyacyl-ACP-dehydratase (FabZ) (3HACPR2)
   3-hydroxypimeloyl-ACP methyl ester => Enoylpimeloyl-ACP methyl ester + Water  (cytosol)

16. Enoyl-ACP-reductase (FabI) (EACPR2)
   Enoylpimeloyl-ACP methyl ester + proton + Nicotinamide adenine dinucleotide phosphate - reduced => Nicotinamide adenine dinucleotide phosphate + Pimeloyl-ACP methyl ester  (cytosol)

17. Cleavage of ester from pimeloyl-ACP methyl ester (BioH) (PMACPME), EC 3.1.1.85
   Water + Pimeloyl-ACP methyl ester => proton + methanol + Pimeloyl-ACP  (cytosol)
   Genes: 766142.3.4108_4.peg

Genes: 766142.3.2564.peg, SD15574_RS05010, SD15574_RS06735, SD15574_RS06620, SD15574_RS06730, 766142.3.2563.peg, 766142.3.2560.peg, 766142.3.356.peg, 766142.3.4108_4.peg